One subsystem of Helicobacter_pylori_oki673_SEED_model (emmamglass/reconstructor), a genome-scale metabolic model of Helicobacter pylori oki673: 12 reactions and 10 genes.
The model file names no subsystems; reactions are grouped by the subsystem or pathway that their identifiers have in BiGG, VMH, KEGG or MetaCyc, so a group may be only a fragment of its pathway.

1. ATP:2-dehydro-3-deoxy-D-gluconate 6-phosphotransferase, EC 2.7.1.178, 2.7.1.45
   ATP + 2-keto-3-deoxygluconate <=> ADP + H+ + 2-Keto-3-deoxy-6-phosphogluconate  (cytosol_0)
   Genes: fig|1382925.3.peg.886

2. 2 dehydro 3 deoxy D gluconate 6 phosphate D glyceraldehyde 3 phosphate lyase, EC 4.1.2.-, 4.1.2.14
   2-Keto-3-deoxy-6-phosphogluconate <=> Pyruvate + Glyceraldehyde3-phosphate  (cytosol_0)
   Genes: fig|1382925.3.peg.1111 and fig|1382925.3.peg.1111

3. sedoheptulose 7 phosphate D glyceraldehyde 3 phosphate glyceronetransferase, EC 2.2.1.2
   Glyceraldehyde3-phosphate + Sedoheptulose7-phosphate <=> D-fructose-6-phosphate + D-Erythrose4-phosphate  (cytosol_0)
   Genes: fig|1382925.3.peg.1515

4. Sedoheptulose 7 phosphate D glyceraldehyde 3 phosphate glycolaldehyde transferase, EC 2.2.1.1
   Glyceraldehyde3-phosphate + Sedoheptulose7-phosphate <=> ribose-5-phosphate + D-Xylulose5-phosphate  (cytosol_0)
   Genes: fig|1382925.3.peg.382

5. ATP D ribose 5 phosphate diphosphotransferase, EC 2.7.6.1
   ATP + ribose-5-phosphate <=> AMP + H+ + PRPP  (cytosol_0)
   Genes: fig|1382925.3.peg.769

6. D-Ribose 1,5-phosphomutase, EC 5.4.2.2, 5.4.2.7
   Ribose 1-phosphate <=> ribose-5-phosphate  (cytosol_0)
   Genes: fig|1382925.3.peg.1199

7. D-Ribulose-5-phosphate 3-epimerase, EC 5.1.3.1
   D-Ribulose5-phosphate <=> D-Xylulose5-phosphate  (cytosol_0)
   Genes: fig|1382925.3.peg.1574

8. 2-Deoxy-D-ribose 1-phosphate 1,5-phosphomutase, EC 5.4.2.7
   deoxyribose-1-phosphate <=> deoxyribose-5-phosphate  (cytosol_0)
   Genes: fig|1382925.3.peg.1199

9. beta-D-Glucose-6-phosphate:NADP+ 1-oxoreductase, EC 1.1.1.49
   NADP + beta-D-Glucose 6-phosphate <=> NADPH + H+ + 6-phospho-D-glucono-1-5-lactone  (cytosol_0)
   Genes: fig|1382925.3.peg.1113

10. 6-Phospho-D-glucono-1,5-lactone lactonohydrolase, EC 3.1.1.31
   H2O + 6-phospho-D-glucono-1-5-lactone => H+ + 6-Phospho-D-gluconate  (cytosol_0)
   Genes: fig|1382925.3.peg.1114

11. 6 Phospho D gluconate hydro lyase2 dehydro 3 deoxy 6 phospho D gluconate forming, EC 4.2.1.12
   6-Phospho-D-gluconate => H2O + 2-Keto-3-deoxy-6-phosphogluconate  (cytosol_0)
   Genes: fig|1382925.3.peg.1112

12. D ribose 5 phosphate aldose ketose isomerase, EC 5.3.1.6
   D-Ribulose5-phosphate => ribose-5-phosphate  (cytosol_0)
   Genes: unknown gene

Genes: fig|1382925.3.peg.1111, fig|1382925.3.peg.1112, fig|1382925.3.peg.886, fig|1382925.3.peg.1574, fig|1382925.3.peg.1114, fig|1382925.3.peg.1515, fig|1382925.3.peg.1199, fig|1382925.3.peg.769, fig|1382925.3.peg.382, fig|1382925.3.peg.1113

Subsystem: Pentose phosphate pathway